One subsystem of AGORA2 Campylobacter coli 1948, a genome-scale metabolic model of Campylobacter coli 1948, version 2.01: 9 reactions and 12 genes.

reaction | equation | compartment | EC | gene rule | PMID
Carbamoyl-Phosphate Synthase (Glutamine-Hydrolysing) | 2 ATP + L-glutamine + H2O + Bicarbonate => 2 ADP + Carbamoyl phosphate + L-glutamate + 2 H+ + phosphate | cytosol | 6.3.5.5 | 887296.3.159_4.peg or 887296.3.97_1.peg | -
aspartate carbamoyltransferase | L-aspartate + Carbamoyl phosphate => N-Carbamoyl-L-aspartate + H+ + phosphate | cytosol | 2.1.3.2 | 887296.3.1509_5.peg | -
Dihydroorotase | (S)-dihydroorotate + H2O <=> N-Carbamoyl-L-aspartate + H+ | cytosol | 3.5.2.3 | 887296.3.1494_6.peg | -
CTP Synthase (Glutamine) | ATP + L-glutamine + H2O + UTP => ADP + CTP + L-glutamate + 2 H+ + phosphate | cytosol | 6.3.4.2 | 887296.3.293_19.peg | -
dihydoorotic acid dehydrogenase (quinone8) | (S)-dihydroorotate + Ubiquinone-8 => Orotate + Ubiquinol-8 | cytosol | 1.3.5.2 | 887296.3.565_7.peg | -
Orotidine-5-phosphate pyrophosphate phosphoribosyltransferase | Orotate + 5-Phospho-alpha-D-ribose 1-diphosphate => Orotidine 5-phosphate + Diphosphate | cytosol | 2.4.2.10 | 887296.3.1472_13.peg | -
Orotidine-5-Phosphate Decarboxylase | H+ + Orotidine 5-phosphate => CO2 + UMP | cytosol | 4.1.1.23 | 887296.3.452_14.peg | -
dihydroorotic acid (menaquinone-8) | (S)-dihydroorotate + Menaquinone 8 => Menaquinol 8 + Orotate | cytosol | 1.3.5.2 | 887296.3.565_7.peg | -
yUMP synthetase | alpha-D-Ribose 5-phosphate + uracil <=> H2O + Pseudouridine 5-phosphate | cytosol | 4.2.1.70 | (CCO61_RS00975 and CCO61_RS04880) or unknown genes and FOC43_RS07210 and CCO61_RS05120 and unknown genes | -

Genes: 887296.3.1509_5.peg, 887296.3.159_4.peg, 887296.3.97_1.peg, 887296.3.293_19.peg, 887296.3.565_7.peg, 887296.3.1494_6.peg, 887296.3.452_14.peg, 887296.3.1472_13.peg, CCO61_RS00975, CCO61_RS04880, FOC43_RS07210, CCO61_RS05120

Subsystem: Pyrimidine synthesis